One subsystem of KBase model GCF_000747315.1, a genome-scale metabolic model of Corynebacterium ureicelerivorans: 11 reactions and 6 genes.
The model file names no subsystems; reactions are grouped by the subsystem or pathway that their identifiers have in BiGG, VMH, KEGG or MetaCyc, so a group may be only a fragment of its pathway.

1. ATP:pantothenate 4'-phosphotransferase, EC 2.7.1.33
   ATP + PAN <-> ADP + H+ + 4-phosphopantothenate  (cytosol)
   Genes: CUREI_RS04080

2. (R)-4'-Phosphopantothenate:L-cysteine ligase, EC 6.3.2.5
   CTP + L-Cysteine + 4-phosphopantothenate -> PPi + CMP + 2 H+ + (R)-4'-Phosphopantothenoyl-L-cysteine  (cytosol)
   Genes: CUREI_RS06370

3. N-[(R)-4'-Phosphopantothenoyl]-L-cysteine carboxy-lyase, EC 4.1.1.36
   H+ + (R)-4'-Phosphopantothenoyl-L-cysteine -> CO2 + Phosphopantetheine  (cytosol)
   Genes: CUREI_RS06370

4. ATP:pantetheine-4'-phosphate adenylyltransferase, EC 2.7.7.3
   ATP + Phosphopantetheine <-> PPi + Dephospho-CoA  (cytosol)
   Genes: CUREI_RS05395

5. ATP:dephospho-CoA 3'-phosphotransferase, EC 2.7.1.24
   ATP + Dephospho-CoA -> ADP + CoA + H+  (cytosol)
   Genes: CUREI_RS05495

6. (R)-4'-Phosphopantothenate:L-cysteine ligase, EC 6.3.2.5, 6.3.2.51
   ATP + L-Cysteine + 4-phosphopantothenate -> PPi + AMP + 2 H+ + (R)-4'-Phosphopantothenoyl-L-cysteine  (cytosol)
   Genes: CUREI_RS06370

7. (R)-Pantoate:NADP+ 2-oxidoreductase, EC 1.1.1.169
   NADP + Pantoate <-> NADPH + H+ + 2-Dehydropantoate  (cytosol)
   Genes: CUREI_RS05195

8. 2,3-Dihydroxy-3-methylbutanoate:NADP+ oxidoreductase (isomerizing), EC 1.1.1.86
   NADPH + H+ + ALCTT <-> NADP + 2,3-Dihydroxy-isovalerate  (cytosol)
   Genes: CUREI_RS05195

9. 2,3-Dihydroxy-3-methylbutanoate hydro-lyase, EC 4.2.1.9
   2,3-Dihydroxy-isovalerate -> H2O + 3-Methyl-2-oxobutanoate  (cytosol)
   Genes: CUREI_RS05175

10. 5,10-Methylenetetrahydrofolate:3-methyl-2-oxobutanoate hydroxymethyltransferase, EC 2.1.2.11
   H2O + 3-Methyl-2-oxobutanoate + 5-10-Methylenetetrahydrofolate -> Tetrahydrofolate + 2-Dehydropantoate  (cytosol)

11. CoA:apo-[acyl-carrier-protein] pantetheinephosphotransferase, EC 2.7.8.-, 2.7.8.7
   CoA + apo-ACP -> Adenosine 3-5-bisphosphate + ACP  (cytosol)

Genes: CUREI_RS06370, CUREI_RS05175, CUREI_RS05495, CUREI_RS05395, CUREI_RS04080, CUREI_RS05195

Subsystem: Pantothenate and CoA biosynthesis